YL2 (AGStecher/OMM12-Resource): (5Z)-dodecenoate biosynthesis II
Organism: Bifidobacterium animalis
26 reactions and 1 gene.

1. Butyryl-[acyl-carrier protein]:malonyl-CoA C-acyltransferase(decarboxylating, oxoacyl- and enoyl-reducing) (rxn05322_c0), EC 2.3.1.86
   H+ + NADH + But-2-enoyl-[acyl-carrier protein] -> NAD + Butyryl-ACP  (cytosol)
   Genes: QQQ90614_1

2. butyryl-[acyl-carrier protein]:malonyl-[acyl-carrier-protein] C-acyltransferase (decarboxylating) (rxn05346_c0), EC 2.3.1.86
   H+ + Butyryl-ACP + Malonyl-acyl-carrierprotein- -> CO2 + 3-Oxohexanoyl-[acp] + ACP  (cytosol)
   Genes: QQQ90614_1

3. (3R)-3-Hydroxyhexanoyl-[acyl-carrier-protein]:NADP+ oxidoreductase (rxn05337_c0), EC 2.3.1.86
   NADP + D-3-Hydroxyhexanoyl-[acp] <-> H+ + NADPH + 3-Oxohexanoyl-[acp]  (cytosol)
   Genes: QQQ90614_1

4. Dodecanoyl-[acyl-carrier protein]:malonyl-CoA C-acyltransferase(decarboxylating, oxoacyl- and enoyl-reducing) (rxn05324_c0), EC 2.3.1.86
   H+ + NADH + (2E)-Dodecenoyl-[acp] -> NAD + Dodecanoyl-ACP  (cytosol)
   Genes: QQQ90614_1

5. dodecanoyl-[acyl-carrier-protein]:malonyl-[acyl-carrier-protein] C-acyltransferase (decarboxylating) (rxn05345_c0), EC 2.3.1.86
   H+ + Dodecanoyl-ACP + Malonyl-acyl-carrierprotein- -> CO2 + 3-oxotetradecanoyl-acp + ACP  (cytosol)
   Genes: QQQ90614_1

6. (3R)-3-Hydroxytetradecanoyl-[acyl-carrier-protein]:NADP+ oxidoreductase (rxn05342_c0), EC 2.3.1.86
   NADP + HMA <-> H+ + NADPH + 3-oxotetradecanoyl-acp  (cytosol)
   Genes: QQQ90614_1

7. (3R)-3-Hydroxybutanoyl-[acyl-carrier-protein] hydro-lyase (rxn05330_c0), EC 2.3.1.86
   D-3-Hydroxyhexanoyl-[acp] <-> H2O + (2E)-Hexenoyl-[acp]  (cytosol)
   Genes: QQQ90614_1

8. Hexanoyl-[acyl-carrier protein]:malonyl-CoA C-acyltransferase(decarboxylating, oxoacyl- and enoyl-reducing) (rxn05326_c0), EC 2.3.1.86
   H+ + NADH + (2E)-Hexenoyl-[acp] -> NAD + Hexanoyl-ACP  (cytosol)
   Genes: QQQ90614_1

9. hexanoyl-[acyl-carrier protein]:malonyl-[acyl-carrier-protein] C-acyltransferase (decarboxylating) (rxn05350_c0), EC 2.3.1.86
   H+ + Hexanoyl-ACP + Malonyl-acyl-carrierprotein- -> CO2 + 3-oxooctanoyl-acp + ACP  (cytosol)
   Genes: QQQ90614_1

10. (3R)-3-Hydroxyoctanoyl-[acyl-carrier-protein]:NADP+ oxidoreductase (rxn05341_c0), EC 2.3.1.86
   NADP + (R)-3-Hydroxyoctanoyl-[acyl-carrier protein] <-> H+ + NADPH + 3-oxooctanoyl-acp  (cytosol)
   Genes: QQQ90614_1

11. (3R)-3-Hydroxypalmitoyl-[acyl-carrier-protein] hydro-lyase (rxn05332_c0), EC 2.3.1.86
   R-3-hydroxypalmitoyl-acyl-carrierprotein- <-> H2O + (2E)-Hexadecenoyl-[acp]  (cytosol)
   Genes: QQQ90614_1

12. Hexadecanoyl-[acyl-carrier protein]:malonyl-CoA C-acyltransferase(decarboxylating, oxoacyl- and enoyl-reducing) (rxn05328_c0), EC 2.3.1.86
   H+ + NADH + (2E)-Hexadecenoyl-[acp] -> NAD + hexadecanoyl-acp  (cytosol)
   Genes: QQQ90614_1

13. (3R)-3-Hydroxybutanoyl-[acyl-carrier-protein] hydro-lyase (rxn05334_c0), EC 2.3.1.86
   (R)-3-Hydroxyoctanoyl-[acyl-carrier protein] -> H2O + (2E)-Octenoyl-[acp]  (cytosol)
   Genes: QQQ90614_1

14. Octanoyl-[acyl-carrier protein]:malonyl-CoA C-acyltransferase(decarboxylating, oxoacyl- and enoyl-reducing) (rxn05325_c0), EC 2.3.1.86
   H+ + NADH + (2E)-Octenoyl-[acp] -> NAD + Octanoyl-ACP  (cytosol)
   Genes: QQQ90614_1

15. Octanoyl-[acyl-carrier protein]:malonyl-[acyl-carrier-protein] C-acyltransferase (decarboxylating) (rxn05343_c0), EC 2.3.1.86
   H+ + Octanoyl-ACP + Malonyl-acyl-carrierprotein- -> CO2 + 3-oxodecanoyl-acp + ACP  (cytosol)
   Genes: QQQ90614_1

16. (3R)-3-Hydroxydecanoyl-[acyl-carrier-protein]:NADP+ oxidoreductase (rxn05338_c0), EC 2.3.1.86
   H+ + NADPH + 3-oxodecanoyl-acp -> NADP + (R)-3-Hydroxydecanoyl-[acyl-carrier protein]  (cytosol)
   Genes: QQQ90614_1

17. (3R)-3-Hydroxybutanoyl-[acyl-carrier-protein] hydro-lyase (rxn05333_c0), EC 2.3.1.86
   (R)-3-Hydroxydecanoyl-[acyl-carrier protein] <-> H2O + (2E)-Decenoyl-[acp]  (cytosol)
   Genes: QQQ90614_1

18. Decanoyl-[acyl-carrier protein]:malonyl-CoA C-acyltransferase(decarboxylating, oxoacyl- and enoyl-reducing) (rxn05327_c0), EC 2.3.1.86
   H+ + NADH + (2E)-Decenoyl-[acp] -> NAD + Decanoyl-ACP  (cytosol)
   Genes: QQQ90614_1

19. Decanoyl-[acyl-carrier protein]:malonyl-[acyl-carrier-protein] C-acyltransferase (decarboxylating) (rxn05348_c0), EC 2.3.1.86
   H+ + Decanoyl-ACP + Malonyl-acyl-carrierprotein- -> CO2 + 3-oxododecanoyl-acp + ACP  (cytosol)
   Genes: QQQ90614_1

20. (3R)-3-Hydroxydodecanoyl-[acyl-carrier-protein]:NADP+ oxidoreductase (rxn05340_c0), EC 2.3.1.86
   NADP + D-3-Hydroxydodecanoyl-[acp] <-> H+ + NADPH + 3-oxododecanoyl-acp  (cytosol)
   Genes: QQQ90614_1

21. (3R)-3-Hydroxypalmitoyl-[acyl-carrier-protein] hydro-lyase (rxn05335_c0), EC 2.3.1.86
   HMA <-> H2O + (2E)-Tetradecenoyl-[acp]  (cytosol)
   Genes: QQQ90614_1

22. Tetradecanoyl-[acyl-carrier protein]:malonyl-CoA C-acyltransferase(decarboxylating, oxoacyl- and enoyl-reducing) (rxn05323_c0), EC 2.3.1.86
   H+ + NADH + (2E)-Tetradecenoyl-[acp] -> NAD + Myristoyl-ACP  (cytosol)
   Genes: QQQ90614_1

23. Tetradecanoyl-[acyl-carrier protein]:malonyl-[acyl-carrier-protein] C-acyltransferase (decarboxylating) (rxn05344_c0), EC 2.3.1.86
   H+ + Myristoyl-ACP + Malonyl-acyl-carrierprotein- -> CO2 + 3-oxohexadecanoyl-acp + ACP  (cytosol)
   Genes: QQQ90614_1

24. (3R)-3-Hydroxypalmitoyl-[acyl-carrier-protein]:NADP+ oxidoreductase (rxn05336_c0), EC 2.3.1.86
   NADP + R-3-hydroxypalmitoyl-acyl-carrierprotein- <-> H+ + NADPH + 3-oxohexadecanoyl-acp  (cytosol)
   Genes: QQQ90614_1

25. (3R)-3-Hydroxybutanoyl-[acyl-carrier protein]:NADP+ oxidoreductase (rxn05339_c0), EC 2.3.1.86
   NADP + (R)-3-Hydroxybutanoyl-[acyl-carrier protein] <-> H+ + NADPH + Acetoacetyl-ACP  (cytosol)
   Genes: QQQ90614_1

26. Acyl-[acyl-carrier-protein]:malonyl-[acyl-carrier-protein] C-acyltransferase (decarboxylating) (rxn05347_c0), EC 2.3.1.86
   H+ + Malonyl-acyl-carrierprotein- + Acetyl-ACP -> CO2 + Acetoacetyl-ACP + ACP  (cytosol)
   Genes: QQQ90614_1